Fatty Acid Metabolism in Lactobacillus sakei FAM18311
Subsystem of EMBL GEMs Lactobacillus sakei FAM18311, a genome-scale metabolic model of Lactobacillus sakei FAM18311. It holds 3 reactions.
The model file names no subsystems; reactions are grouped by the subsystem or pathway that their identifiers have in BiGG, VMH, KEGG or MetaCyc, so a group may be only a fragment of its pathway.

reaction | equation | compartment | EC | gene rule | PMID
FAO10 | ATP + 9 CoA + 7 FAD + 8 H2O + 8 NAD+ + Octadecenoate (n-C18:1) => 9 Acetyl-CoA + AMP + 7 FADH2 + 8 H+ + 8 NADH + Diphosphate | cytosol | - | - | -
FAS200 | 3 H+ + Malonyl-CoA + 2 NADPH + Octadecanoate (n-C18:0) => CO2 + CoA + H2O + 2 NADP+ + Arachidic acid | cytosol | - | - | -
PLCD | H2O + Phosphatidyl 1D myo inositol => 1,2-Diacyl-sn-glycerol (dihexadecanoyl, n-C16:0) + H+ + 1D-myo-Inositol 1-phosphate | cytosol | - | - | -